Biosynthesis of cofactors - Acidovorax sp. DW039 (part 2 of 2)
KEGG pathway aciq01240
Organism: Acidovorax sp. DW039 (Prokaryotes > Bacteria > Betaproteobacteria > Acidovorax)
Projected from a reference pathway through KEGG orthologs, so not all of it need apply to this organism.

Pimeloyl-ACP biosynthesis, BioC-BioH pathway, malonyl-ACP => pimeloyl-ACP (module M00572, partly present)
Step 8: 3-Hydroxypimeloyl-[acp] methyl ester => Enoylpimeloyl-[acp] methyl ester. 3-Hydroxypimeloyl-[acp] methyl ester <=> Enoylpimeloyl-[acp] methyl ester + H2O (R10121, EC 4.2.1.59). Catalysed by 3-hydroxyacyl-[acyl-carrier-protein] dehydratase: fabZ.
Step 9: Enoylpimeloyl-[acp] methyl ester => Pimeloyl-[acyl-carrier protein] methyl ester. Enoylpimeloyl-[acp] methyl ester + NADPH + H+ <=> Pimeloyl-[acyl-carrier protein] methyl ester + NADP+ (R10122, EC 1.3.1.10). Catalysed by enoyl-[acyl-carrier protein] reductase I: fabI.
Step 10: Pimeloyl-[acyl-carrier protein] methyl ester => Pimeloyl-[acyl-carrier protein]. Reaction R09725. No gene is listed for this step.

Cobalamin biosynthesis, aerobic, uroporphyrinogen III => precorrin 2 => cobyrinate a,c-diamide (module M00925, partly present)
Step 1: Uroporphyrinogen III => Precorrin 2. Reaction R03194 (cobA, ACDW_16870), as in step 1 of module M00924.
Step 2: Precorrin 2 => Precorrin 3A. S-Adenosyl-L-methionine + Precorrin 2 <=> S-Adenosyl-L-homocysteine + Precorrin 3A + H+ (R03948, EC 2.1.1.130). Catalysed by precorrin-2/cobalt-factor-2 C20-methyltransferase: cobI.
Step 3: Precorrin 3A => Precorrin 3B. Reaction R05217. No gene is listed for this step.
Step 4: Precorrin 3B => Precorrin 4. S-Adenosyl-L-methionine + Precorrin 3B <=> S-Adenosyl-L-homocysteine + Precorrin 4 (R05180, EC 2.1.1.131). Catalysed by precorrin-3B C17-methyltransferase / cobalt-factor III methyltransferase: cobJ.
Step 5: Precorrin 4 => Precorrin 5. S-Adenosyl-L-methionine + Precorrin 4 <=> S-Adenosyl-L-homocysteine + Precorrin 5 (R05181, EC 2.1.1.133). Catalysed by precorrin-4/cobalt-precorrin-4 C11-methyltransferase: cobM.
Step 6: Precorrin 5 => Precorrin 6X. Reaction R05219. No gene is listed for this step.
Step 7: Precorrin 6X => Precorrin 6Y. Reaction R05150. No gene is listed for this step.
Step 8: Precorrin 6Y => Precorrin 8X. 2 S-Adenosyl-L-methionine + Precorrin 6Y <=> 2 S-Adenosyl-L-homocysteine + Precorrin 8X + CO2 (R05149, EC 2.1.1.132). Catalysed by precorrin-6B C5,15-methyltransferase / cobalt-precorrin-6B C5,C15-methyltransferase: cbiE.
Step 9: Precorrin 8X <=> Hydrogenobyrinate (R05177, EC 5.4.99.61). Catalysed by precorrin-8X/cobalt-precorrin-8 methylmutase: ACDW_01040.
Step 10: Hydrogenobyrinate => Hydrogenobyrinate a,c diamide. Hydrogenobyrinate + 2 L-Glutamine + 2 ATP + 2 H2O <=> Hydrogenobyrinate a,c diamide + 2 Orthophosphate + 2 L-Glutamate + 2 ADP (R05224, EC 6.3.5.9). Catalysed by cobyrinic acid a,c-diamide synthase: ACDW_26750.
Step 11: Hydrogenobyrinate a,c diamide => Cob(II)yrinate a,c diamide. Reaction R05227. No gene is listed for this step.

Ubiquinone biosynthesis, O2-independent, prokaryotes, chorismate (+ polyprenyl-PP) => ubiquinol (module M00989, partly present)
Step 1: Chorismate <=> 4-Hydroxybenzoate. Reaction R01302. No gene is listed for this step.
Step 2: 4-Hydroxybenzoate + all-trans-Polyprenyl diphosphate => 4-Hydroxy-3-polyprenylbenzoate. all-trans-Polyprenyl diphosphate + 4-Hydroxybenzoate <=> 4-Hydroxy-3-polyprenylbenzoate + Diphosphate (R05000, EC 2.5.1.39). Catalysed by 4-hydroxybenzoate polyprenyltransferase: ubiA (ACDW_38480).
Step 3: 4-Hydroxy-3-polyprenylbenzoate => 2-Polyprenylphenol. 2-Polyprenylphenol + CO2 <=> 4-Hydroxy-3-polyprenylbenzoate (R04985, EC 4.1.1.98). Catalysed by 4-hydroxy-3-polyprenylbenzoate decarboxylase: ubiD (ACDW_41130); flavin prenyltransferase: ACDW_41120.
Step 4: 2-Polyprenylphenol => 2-Polyprenyl-6-hydroxyphenol. 2-Polyprenylphenol + Prephenate + Acceptor <=> 2-Polyprenyl-6-hydroxyphenol + Phenylpyruvate + CO2 + Reduced acceptor (R13439, EC 1.97.1.15). Catalysed by 2-(all-trans-polyprenyl)phenol 6-hydroxylase (prephenate) UbiU: ACDW_41080; 2-(all-trans-polyprenyl)phenol 6-hydroxylase (prephenate) UbiV: ACDW_41090.
Step 5: 2-Polyprenyl-6-hydroxyphenol => 2-Polyprenyl-6-methoxyphenol. 2-Polyprenyl-6-hydroxyphenol + S-Adenosyl-L-methionine <=> 2-Polyprenyl-6-methoxyphenol + S-Adenosyl-L-homocysteine (R08769, EC 2.1.1.222). Catalysed by 2-polyprenyl-6-hydroxyphenyl methylase / 3-demethylubiquinone-9 3-methyltransferase: ubiG (ACDW_26430).
Step 6: 2-Polyprenyl-6-methoxyphenol => 2-Methoxy-6-all-trans-polyprenyl-1,4-benzoquinol. 2-Polyprenyl-6-methoxyphenol + Prephenate + Acceptor <=> 2-Methoxy-6-all-trans-polyprenyl-1,4-benzoquinol + Phenylpyruvate + CO2 + Reduced acceptor (R13440, EC 1.97.1.15). Catalysed by 2-(all-trans-polyprenyl)phenol 6-hydroxylase (prephenate) UbiU: ACDW_41080; 2-(all-trans-polyprenyl)phenol 6-hydroxylase (prephenate) UbiV: ACDW_41090.
Step 7: 2-Methoxy-6-all-trans-polyprenyl-1,4-benzoquinol => 5-Methoxy-2-methyl-3-(all-trans-polyprenyl)benzene-1,4-diol. S-Adenosyl-L-methionine + 2-Methoxy-6-all-trans-polyprenyl-1,4-benzoquinol <=> S-Adenosyl-L-homocysteine + 5-Methoxy-2-methyl-3-(all-trans-polyprenyl)benzene-1,4-diol (R09737, EC 2.1.1.201). Catalysed by demethylmenaquinone methyltransferase / 2-methoxy-6-polyprenyl-1,4-benzoquinol methylase: ubiE (ACDW_12800).
Step 8: 5-Methoxy-2-methyl-3-(all-trans-polyprenyl)benzene-1,4-diol => 3-Demethylubiquinol. 5-Methoxy-2-methyl-3-(all-trans-polyprenyl)benzene-1,4-diol + Prephenate + Acceptor <=> 3-Demethylubiquinol + Phenylpyruvate + CO2 + Reduced acceptor (R13441, EC 1.97.1.15). Catalysed by 2-(all-trans-polyprenyl)phenol 6-hydroxylase (prephenate) UbiU: ACDW_41080; 2-(all-trans-polyprenyl)phenol 6-hydroxylase (prephenate) UbiV: ACDW_41090.
Step 9: 3-Demethylubiquinol => Ubiquinol. S-Adenosyl-L-methionine + 3-Demethylubiquinol <=> S-Adenosyl-L-homocysteine + Ubiquinol (R12657, EC 2.1.1.64). Catalysed by 2-polyprenyl-6-hydroxyphenyl methylase / 3-demethylubiquinone-9 3-methyltransferase: ubiG.

De novo pyrimidine biosynthesis, glutamine (+ PRPP) => UMP (module M00051, partly present)
Step 1: L-Glutamine => Carbamoyl phosphate. 2 ATP + L-Glutamine + HCO3- + H2O <=> 2 ADP + Orthophosphate + L-Glutamate + Carbamoyl phosphate (R00575, EC 6.3.5.5). Catalysed by carbamoyl-phosphate synthase large subunit: carB (ACDW_30260); carbamoyl-phosphate synthase small subunit: carA (ACDW_30280).
Step 2: Carbamoyl phosphate => N-Carbamoyl-L-aspartate. Carbamoyl phosphate + L-Aspartate <=> Orthophosphate + N-Carbamoyl-L-aspartate (R01397, EC 2.1.3.2). Catalysed by aspartate carbamoyltransferase catalytic subunit: ACDW_34280.
Step 3: N-Carbamoyl-L-aspartate => (S)-Dihydroorotate. (S)-Dihydroorotate + H2O <=> N-Carbamoyl-L-aspartate (R01993, EC 3.5.2.3). Catalysed by dihydroorotase: pyrC (ACDW_07840), ACDW_34270.
Step 4: (S)-Dihydroorotate => Orotate. (S)-Dihydroorotate + Quinone <=> Orotate + Hydroquinone (R01868, EC 1.3.5.2). Catalysed by dihydroorotate dehydrogenase: ACDW_24370.
Step 5: Orotate + 5-Phospho-alpha-D-ribose 1-diphosphate => Orotidine 5'-phosphate. Orotidine 5'-phosphate + Diphosphate <=> Orotate + 5-Phospho-alpha-D-ribose 1-diphosphate (R01870, EC 2.4.2.10). Catalysed by orotate phosphoribosyltransferase: pyrE (ACDW_04180).
Step 6: Orotidine 5'-phosphate => UMP. Orotidine 5'-phosphate <=> UMP + CO2 (R00965, EC 4.1.1.23). Catalysed by orotidine-5'-phosphate decarboxylase: pyrF (ACDW_41680).

Thiamine biosynthesis, prokaryotes, AIR (+ DXP/glycine) => TMP/TPP (module M00895, partly present)
Step 1: Sulfur-carrier protein => Adenylyl-[sulfur-carrier protein]. Reaction R07459. No gene is listed for this step.
Step 2: Adenylyl-[sulfur-carrier protein] => Thiocarboxy-[sulfur-carrier protein]. Reaction R07461. No gene is listed for this step.
Step 3: New starting compound: Glycine => Iminoglycine. Glycine + Oxygen <=> Iminoglycine + Hydrogen peroxide (R07463, EC 1.4.3.19). Catalysed by glycine oxidase: ACDW_24900.
Step 4: 1-Deoxy-D-xylulose 5-phosphate + Iminoglycine + Thiocarboxy-[sulfur-carrier protein] => 2-[(2R,5Z)-2-Carboxy-4-methylthiazol-5(2H)-ylidene]ethyl phosphate. 1-Deoxy-D-xylulose 5-phosphate + Iminoglycine + Thiocarboxy-[sulfur-carrier protein] <=> 2-[(2R,5Z)-2-Carboxy-4-methylthiazol-5(2H)-ylidene]ethyl phosphate + Sulfur-carrier protein + 2 H2O (R10247, EC 2.8.1.10). Catalysed by thiazole synthase: ACDW_24920.
Step 5: 2-[(2R,5Z)-2-Carboxy-4-methylthiazol-5(2H)-ylidene]ethyl phosphate => 2-(2-Carboxy-4-methylthiazol-5-yl)ethyl phosphate. Reaction R09977. No gene is listed for this step.
Step 6: New starting compound: Aminoimidazole ribotide => 4-Amino-2-methyl-5-(phosphooxymethyl)pyrimidine. Aminoimidazole ribotide + S-Adenosyl-L-methionine <=> 4-Amino-2-methyl-5-(phosphooxymethyl)pyrimidine + 5'-Deoxyadenosine + L-Methionine + Formate + CO (R03472, EC 4.1.99.17). Catalysed by phosphomethylpyrimidine synthase: thiC (ACDW_08520).
Step 7: 4-Amino-2-methyl-5-(phosphooxymethyl)pyrimidine => 4-Amino-5-hydroxymethyl-2-methylpyrimidine diphosphate. ATP + 4-Amino-2-methyl-5-(phosphooxymethyl)pyrimidine <=> ADP + 4-Amino-5-hydroxymethyl-2-methylpyrimidine diphosphate (R04509, EC 2.7.4.7). Catalysed by hydroxymethylpyrimidine/phosphomethylpyrimidine kinase: thiD (ACDW_24890), ACDW_34380.
Step 8: 4-Amino-5-hydroxymethyl-2-methylpyrimidine diphosphate + 2-(2-Carboxy-4-methylthiazol-5-yl)ethyl phosphate => Thiamin monophosphate. 4-Amino-5-hydroxymethyl-2-methylpyrimidine diphosphate + 2-(2-Carboxy-4-methylthiazol-5-yl)ethyl phosphate <=> Thiamin monophosphate + Diphosphate + CO2 (R10712, EC 2.5.1.3). Catalysed by thiamine-phosphate pyrophosphorylase: ACDW_24930.
Step 9: Thiamin monophosphate => Thiamin diphosphate. ATP + Thiamin monophosphate <=> ADP + Thiamin diphosphate (R00617, EC 2.7.4.16). Catalysed by thiamine-monophosphate kinase: thiL (ACDW_38910).

Pyridoxal phosphate biosynthesis, erythrose-4P => pyridoxal-P (module M00124, partly present)
Step 1: D-Erythrose 4-phosphate <=> 4-Phospho-D-erythronate. Reaction R01825. No gene is listed for this step.
Step 2: 4-Phospho-D-erythronate <=> 2-Oxo-3-hydroxy-4-phosphobutanoate. Reaction R04210. No gene is listed for this step.
Step 3: 2-Oxo-3-hydroxy-4-phosphobutanoate <=> O-Phospho-4-hydroxy-L-threonine. O-Phospho-4-hydroxy-L-threonine + 2-Oxoglutarate <=> 2-Oxo-3-hydroxy-4-phosphobutanoate + L-Glutamate (R05085, EC 2.6.1.52). Catalysed by phosphoserine aminotransferase: serC (ACDW_26460).
Step 4: O-Phospho-4-hydroxy-L-threonine => 2-Amino-3-oxo-4-phosphonooxybutyrate. O-Phospho-4-hydroxy-L-threonine + NAD+ <=> 2-Amino-3-oxo-4-phosphonooxybutyrate + NADH + H+ (R05681, EC 1.1.1.262). Catalysed by 4-hydroxythreonine-4-phosphate dehydrogenase: pdxA (ACDW_34920).
Step 5: 2-Amino-3-oxo-4-phosphonooxybutyrate => 3-Amino-2-oxopropyl phosphate. 2-Amino-3-oxo-4-phosphonooxybutyrate <=> 3-Amino-2-oxopropyl phosphate + CO2 (R07406, EC 1.1.1.262). Catalysed by 4-hydroxythreonine-4-phosphate dehydrogenase: pdxA.
Step 6: 3-Amino-2-oxopropyl phosphate => Pyridoxine phosphate. 3-Amino-2-oxopropyl phosphate + 1-Deoxy-D-xylulose 5-phosphate <=> Pyridoxine phosphate + Orthophosphate + 2 H2O (R05838, EC 2.6.99.2). Catalysed by pyridoxine 5-phosphate synthase: ACDW_33450.
Step 7: Pyridoxine phosphate => Pyridoxal phosphate. Pyridoxine phosphate + Oxygen <=> Hydrogen peroxide + Pyridoxal phosphate (R00278, EC 1.4.3.5). Catalysed by pyridoxamine 5'-phosphate oxidase: pdxH (ACDW_23390).

NAD biosynthesis, tryptophan => quinolinate => NAD (module M00912, partly present)
Step 1: L-Tryptophan => L-Formylkynurenine. L-Tryptophan + Oxygen <=> L-Formylkynurenine (R00678, EC 1.13.11.11). Catalysed by tryptophan 2,3-dioxygenase: kynA (ACDW_16310).
Step 2: L-Formylkynurenine => L-Kynurenine. L-Formylkynurenine + H2O <=> Formate + L-Kynurenine (R01959, EC 3.5.1.9). Catalysed by arylformamidase: kynB (ACDW_16330).
Step 3: L-Kynurenine => 3-Hydroxy-L-kynurenine. Reaction R01960. No gene is listed for this step.
Step 4: 3-Hydroxy-L-kynurenine => 3-Hydroxyanthranilate. 3-Hydroxy-L-kynurenine + H2O <=> 3-Hydroxyanthranilate + L-Alanine (R02668, EC 3.7.1.3). Catalysed by kynureninase: kynU (ACDW_16320).
Step 5: 3-Hydroxyanthranilate => 2-Amino-3-carboxymuconate semialdehyde. Reaction R02665. No gene is listed for this step.
Step 6: 2-Amino-3-carboxymuconate semialdehyde => Quinolinate. Quinolinate + H2O <=> 2-Amino-3-carboxymuconate semialdehyde (R04293). Non-enzymatic.
Step 7: Quinolinate => Nicotinate D-ribonucleotide. Nicotinate D-ribonucleotide + Diphosphate + CO2 <=> Quinolinate + 5-Phospho-alpha-D-ribose 1-diphosphate (R03348, EC 2.4.2.19). Catalysed by nicotinate-nucleotide pyrophosphorylase (carboxylating): ACDW_14630.
Step 8: Nicotinate D-ribonucleotide => Deamino-NAD+. Reaction R03005. No gene is listed for this step.
Step 9: Deamino-NAD+ => NAD+. ATP + Deamino-NAD+ + L-Glutamine + H2O <=> AMP + Diphosphate + NAD+ + L-Glutamate (R00257, EC 6.3.5.1). Catalysed by NAD+ synthase (glutamine-hydrolysing): ACDW_09190, ACDW_25740.

NAD biosynthesis, aspartate => quinolinate => NAD (module M00115, partly present)
Step 1: L-Aspartate => Iminoaspartate. L-Aspartate + Oxygen <=> Iminoaspartate + Hydrogen peroxide (R00481, EC 1.4.3.16). Catalysed by L-aspartate oxidase: nadB (ACDW_14760).
Step 2: Iminoaspartate => Quinolinate. Quinolinate + 2 H2O + Orthophosphate <=> Iminoaspartate + Glycerone phosphate (R04292, EC 2.5.1.72). Catalysed by quinolinate synthase: nadA (ACDW_14640).
Step 3: Quinolinate => Nicotinate D-ribonucleotide. Reaction R03348 (ACDW_14630), as in step 7 of module M00912.
Step 4: Nicotinate D-ribonucleotide => Deamino-NAD+. Reaction R03005. No gene is listed for this step.
Step 5: Deamino-NAD+ => NAD+. Reaction R00257 (ACDW_09190, ACDW_25740), as in step 9 of module M00912.

Pantothenate biosynthesis, valine/L-aspartate => pantothenate (module M00119, partly present)
Step 1: L-Valine <=> 3-Methyl-2-oxobutanoic acid. L-Valine + 2-Oxoglutarate <=> 3-Methyl-2-oxobutanoic acid + L-Glutamate (R01214, EC 2.6.1.42). Catalysed by branched-chain amino acid aminotransferase: ACDW_03450.
Step 2: 3-Methyl-2-oxobutanoic acid => 2-Dehydropantoate. 5,10-Methylenetetrahydrofolate + 3-Methyl-2-oxobutanoic acid + H2O <=> Tetrahydrofolate + 2-Dehydropantoate (R01226, EC 2.1.2.11). Catalysed by 3-methyl-2-oxobutanoate hydroxymethyltransferase: panB (ACDW_14600).
Step 3: 2-Dehydropantoate => (R)-Pantoate. (R)-Pantoate + NADP+ <=> 2-Dehydropantoate + NADPH + H+ (R02472, EC 1.1.1.169). Catalysed by 2-dehydropantoate 2-reductase: ACDW_03410, ACDW_10970.
Step 4: New starting compound: L-Aspartate => beta-Alanine. Reaction R00489. No gene is listed for this step.
Step 5: (R)-Pantoate + beta-Alanine => Pantothenate. ATP + (R)-Pantoate + beta-Alanine <=> AMP + Diphosphate + Pantothenate (R02473, EC 6.3.2.1). Catalysed by pantoate--beta-alanine ligase: panC (ACDW_14590).

C1-unit interconversion, prokaryotes (module M00140, partly present)
Step 1: Tetrahydrofolate => 5,10-Methylenetetrahydrofolate. 5,10-Methylenetetrahydrofolate + Glycine + H2O <=> Tetrahydrofolate + L-Serine (R00945, EC 2.1.2.1). Catalysed by glycine hydroxymethyltransferase: ACDW_30530.
Step 2: 5,10-Methylenetetrahydrofolate <=> 5,10-Methenyltetrahydrofolate. 5,10-Methylenetetrahydrofolate + NADP+ <=> 5,10-Methenyltetrahydrofolate + NADPH (R01220, EC 1.5.1.5). Catalysed by methylenetetrahydrofolate dehydrogenase (NADP+) / methenyltetrahydrofolate cyclohydrolase: folD (ACDW_24330).
Step 3: 5,10-Methenyltetrahydrofolate <=> 10-Formyltetrahydrofolate. 5,10-Methenyltetrahydrofolate + H2O <=> 10-Formyltetrahydrofolate + H+ (R01655, EC 3.5.4.9). Catalysed by methylenetetrahydrofolate dehydrogenase (NADP+) / methenyltetrahydrofolate cyclohydrolase: folD.
Step 4: 10-Formyltetrahydrofolate => Tetrahydrofolate. Reaction R00943. No gene is listed for this step.

Further reactions
* 1,4-Dihydroxy-2-naphthoyl-CoA => 1,4-Dihydroxy-2-naphthoate. 1,4-Dihydroxy-2-naphthoyl-CoA + H2O <=> 1,4-Dihydroxy-2-naphthoate + CoA (R07262, EC 3.1.2.28). Catalysed by 1,4-dihydroxy-2-naphthoyl-CoA hydrolase: ACDW_01660.
* Demethylmenaquinol => Menaquinol. Demethylmenaquinol + S-Adenosyl-L-methionine <=> Menaquinol + S-Adenosyl-L-homocysteine (R09736, EC 2.1.1.163). Catalysed by demethylmenaquinone methyltransferase / 2-methoxy-6-polyprenyl-1,4-benzoquinol methylase: ubiE.
* 5-Methoxy-2-methyl-3-(all-trans-polyprenyl)benzene-1,4-diol => 3-Demethylubiquinol. 5-Methoxy-2-methyl-3-(all-trans-polyprenyl)benzene-1,4-diol + Reduced acceptor + Oxygen <=> 3-Demethylubiquinol + Acceptor + H2O (R12067, EC 1.14.99.60). Catalysed by 3-demethoxyubiquinol 3-hydroxylase: coq7 (ACDW_08700).
* Coproporphyrin III => Fe-coproporphyrin III. Fe-coproporphyrin III + 2 H+ <=> Coproporphyrin III + Fe2+ (R11329, EC 4.99.1.9). Catalysed by protoporphyrin/coproporphyrin ferrochelatase: ACDW_27420.
* D-Glucose 1-phosphate => UDP-glucose. UTP + D-Glucose 1-phosphate <=> Diphosphate + UDP-glucose (R00289, EC 2.7.7.9). Catalysed by UTP--glucose-1-phosphate uridylyltransferase: galU (ACDW_29380).
* UDP-glucose => UDP-glucuronate. UDP-glucose + H2O + 2 NAD+ <=> UDP-glucuronate + 2 NADH + 2 H+ (R00286, EC 1.1.1.22). Catalysed by UDPglucose 6-dehydrogenase: ACDW_33380.
* L-Gulonate => L-Gulono-1,4-lactone. L-Gulono-1,4-lactone + H2O <=> L-Gulonate (R02933, EC 3.1.1.17). Catalysed by gluconolactonase: ACDW_09910, ACDW_35220.
* 3-Aminopropanal => beta-Alanine. 3-Aminopropanal + NAD+ + H2O <=> beta-Alanine + NADH + H+ (R00904, EC 1.2.1.3). Catalysed by aldehyde dehydrogenase (NAD+): ACDW_25820, ACDW_44620, ACDW_45070.
* 8-Amino-7-(carboxyamino)nonanoate => Dethiobiotin. 8-Amino-7-(carboxyamino)nonanoate + ATP <=> Dethiobiotin + ADP + Orthophosphate (R12934, EC 6.3.3.3). Catalysed by dethiobiotin synthetase: bioD.
* Siroheme => 12,18-Didecarboxysiroheme. Siroheme <=> 12,18-Didecarboxysiroheme + 2 CO2 (R12000, EC 4.1.1.111). Catalysed by siroheme decarboxylase: ACDW_40250, ACDW_40260, ACDW_40270.
* Chorismate => 4-Amino-4-deoxychorismate. Chorismate + L-Glutamine <=> 4-Amino-4-deoxychorismate + L-Glutamate (R01716, EC 2.6.1.85). Catalysed by para-aminobenzoate synthetase / 4-amino-4-deoxychorismate lyase: ACDW_14670.
* 4-Amino-4-deoxychorismate => 4-Aminobenzoate. 4-Amino-4-deoxychorismate <=> 4-Aminobenzoate + Pyruvate (R05553, EC 4.1.3.38). Catalysed by para-aminobenzoate synthetase / 4-amino-4-deoxychorismate lyase: ACDW_14670.
* Phylloquinone => Phylloquinol. Phylloquinone + NADH + H+ <=> Phylloquinol + NAD+ (R03816, EC 1.6.5.2). Catalysed by NAD(P)H dehydrogenase (quinone): ACDW_21470.
* Heme => Heme O. Heme + H2O + trans,trans-Farnesyl diphosphate <=> Heme O + Diphosphate (R07411, EC 2.5.1.141). Catalysed by heme o synthase: ACDW_11750.
* Heme O => Heme A. Heme O + H2O + 2 Acceptor <=> Heme A + 2 Reduced acceptor (R07412, EC 1.17.99.9). Catalysed by heme a synthase: ACDW_11740.
* GTP => 7,8-Dihydroneopterin 3'-triphosphate. GTP + H2O <=> 7,8-Dihydroneopterin 3'-triphosphate + Formate (R00424, EC 3.5.4.16). Catalysed by GTP cyclohydrolase IA: ACDW_12930.
* 7,8-Dihydroneopterin 3'-triphosphate => 6-Pyruvoyltetrahydropterin. 7,8-Dihydroneopterin 3'-triphosphate <=> 6-Pyruvoyltetrahydropterin + Triphosphate (R04286, EC 4.2.3.12). Catalysed by 6-pyruvoyltetrahydropterin/6-carboxytetrahydropterin synthase: ACDW_14650.
* 4-Methyl-5-(2-phosphooxyethyl)thiazole + 4-Amino-5-hydroxymethyl-2-methylpyrimidine diphosphate => Thiamin monophosphate. 4-Amino-5-hydroxymethyl-2-methylpyrimidine diphosphate + 4-Methyl-5-(2-phosphooxyethyl)thiazole <=> Diphosphate + Thiamin monophosphate (R03223, EC 2.5.1.3). Catalysed by thiamine-phosphate pyrophosphorylase: ACDW_24930.
* Menaquinone => Menaquinol. Menaquinone + H+ + NADH <=> Menaquinol + NAD+ (R02964, EC 1.6.5.2). Catalysed by NAD(P)H dehydrogenase (quinone): ACDW_21470.
* NAD+ => NADP+. ATP + NAD+ <=> ADP + NADP+ (R00104, EC 2.7.1.23). Catalysed by NAD+ kinase: ACDW_13230.
* Dihydrofolate <=> Folate. Dihydrofolate + NAD+ <=> Folate + NADH + H+ (R02235, EC 1.5.1.3). Catalysed by dihydrofolate reductase: ACDW_30800.
* Folate => Tetrahydrofolate. Tetrahydrofolate + 2 NAD+ <=> Folate + 2 NADH + 2 H+ (R00937, EC 1.5.1.3). Catalysed by dihydrofolate reductase: ACDW_30800.
* Tetrahydrofolate <=> THF-L-glutamate. ATP + Tetrahydrofolate + L-Glutamate <=> ADP + Orthophosphate + THF-L-glutamate (R00942, EC 6.3.2.17). Catalysed by dihydrofolate synthase / folylpolyglutamate synthase: folC.
* Folate => Tetrahydrofolate. Tetrahydrofolate + 2 NADP+ <=> Folate + 2 NADPH + 2 H+ (R00940, EC 1.5.1.3). Catalysed by dihydrofolate reductase: ACDW_30800.
* Dihydrofolate <=> Folate. Dihydrofolate + NADP+ <=> Folate + NADPH + H+ (R02236, EC 1.5.1.3). Catalysed by dihydrofolate reductase: ACDW_30800.
* 4-Amino-5-hydroxymethyl-2-methylpyrimidine => 4-Amino-2-methyl-5-(phosphooxymethyl)pyrimidine. ATP + 4-Amino-5-hydroxymethyl-2-methylpyrimidine <=> ADP + 4-Amino-2-methyl-5-(phosphooxymethyl)pyrimidine (R03471, EC 2.7.1.49). Catalysed by hydroxymethylpyrimidine/phosphomethylpyrimidine kinase: thiD, ACDW_34380.
* Enzyme N6-(dihydrolipoyl)lysine <=> Enzyme N6-(lipoyl)lysine. Enzyme N6-(dihydrolipoyl)lysine + NAD+ <=> Enzyme N6-(lipoyl)lysine + NADH + H+ (R07618, EC 1.8.1.4). Catalysed by dihydrolipoyl dehydrogenase: lpdA (ACDW_21170), lpdA (ACDW_24280).
* L-Methionine => S-Adenosyl-L-methionine. Orthophosphate + Diphosphate + S-Adenosyl-L-methionine <=> ATP + L-Methionine + H2O (R00177, EC 2.5.1.6). Catalysed by S-adenosylmethionine synthetase: ACDW_09260.
* Nicotinate => Nicotinate D-ribonucleotide. Nicotinate D-ribonucleotide + Diphosphate + ADP + Orthophosphate <=> Nicotinate + 5-Phospho-alpha-D-ribose 1-diphosphate + ATP + H2O + H+ (R01724, EC 6.3.4.21). Catalysed by nicotinate phosphoribosyltransferase: pncB (ACDW_09200), pncB (ACDW_26380).
* Cob(I)alamin => Cobamide coenzyme. ATP + Cob(I)alamin <=> Triphosphate + Cobamide coenzyme (R01492, EC 2.5.1.17). Catalysed by cob(I)alamin adenosyltransferase: ACDW_01590; cob(I)alamin adenosyltransferase: cobO.
* 3-(4-Hydroxyphenyl)pyruvate => Homogentisate. 3-(4-Hydroxyphenyl)pyruvate + Oxygen <=> Homogentisate + CO2 (R02521, EC 1.13.11.27). Catalysed by 4-hydroxyphenylpyruvate dioxygenase: hppD (ACDW_06960).
* L-Cysteine => [Enzyme]-S-sulfanylcysteine. [Enzyme]-cysteine + L-Cysteine <=> [Enzyme]-S-sulfanylcysteine + L-Alanine (R07460, EC 2.8.1.7). Catalysed by cysteine desulfurase: ACDW_21790.
* Reduced FMN => Dimethylbenzimidazole. Reduced FMN + Oxygen <=> Dimethylbenzimidazole + D-Erythrose 4-phosphate + H2O (R09083, EC 1.13.11.79). Catalysed by 5,6-dimethylbenzimidazole synthase: bluB (ACDW_26690).
* 7,8-Dihydrobiopterin => Tetrahydrobiopterin. Tetrahydrobiopterin + NADP+ <=> 7,8-Dihydrobiopterin + NADPH + H+ (R11765, EC 1.5.1.3). Catalysed by dihydrofolate reductase: ACDW_30800.
* THF-polyglutamate <=> THF-polyglutamate. ATP + THF-polyglutamate(n) + L-Glutamate <=> ADP + Orthophosphate + THF-polyglutamate(n+1) (R04241, EC 6.3.2.17). Catalysed by dihydrofolate synthase / folylpolyglutamate synthase: folC.

Other genes on the map
* ACDW_41100: SCP2 sterol-binding domain-containing protein [K24843]

Modules complete in this genome
* Riboflavin biosynthesis, plants and bacteria, GTP => riboflavin/FMN/FAD (M00125)
* Tetrahydrofolate biosynthesis, GTP => THF (M00126)
* Adenine ribonucleotide biosynthesis, IMP => ADP,ATP (M00049)
* Pyrimidine ribonucleotide biosynthesis, UMP => UDP/UTP,CDP/CTP (M00052)
* Glutathione biosynthesis, glutamate => glutathione (M00118)
* Coenzyme A biosynthesis, pantothenate => CoA (M00120)
* Heme biosynthesis, plants and bacteria, glutamate => heme (M00121)
* Cobalamin biosynthesis, cobyrinate a,c-diamide => cobalamin (M00122)
* Biotin biosynthesis, pimeloyl-ACP/CoA => biotin (M00123)
* Lipoic acid biosynthesis, plants and bacteria, octanoyl-ACP => dihydrolipoyl-E2/H (M00881)
* Molybdenum cofactor biosynthesis, GTP => molybdenum cofactor (M00880)
